One subsystem of 1798.4 (emmamglass/ProbioticsAndWomensHealth), a genome-scale metabolic model of Mycobacterium triviale: 8 reactions and 25 genes.
The model file names no subsystems; reactions are grouped by the subsystem or pathway that their identifiers have in BiGG, VMH, KEGG or MetaCyc, so a group may be only a fragment of its pathway.
Gene identifiers with a prefix, such as mkr:MKOR_31030, appear to be sequence matches in KEGG and can belong to other species.

1. Hydrogen selenide:NADP+ oxidoreductase, EC 1.8.1.-, 1.8.1.9
   Selenite + 3 NADPH + 4 H+ <-> Selenide + 3 H2O + 3 NADP  (cytosol)
   Genes: mkr:MKOR_31030 or myn:MyAD_13165 or mkr:MKOR_10210 or nad:NCTC11293_04798 or cmr:Cycma_1744 or len:LEP3755_57220

2. Selenide,Water Dikinase, EC 2.7.9.3
   H2O + ATP + Selenide <-> Phosphate + AMP + H+ + Selenophosphate  (cytosol)
   Genes: spot:G6548_02460 or con:TQ29_13875 or mkr:MKOR_18770

3. Selenocysteine synthase, EC 2.9.1.1
   Selenophosphate + L-Seryl-tRNA(Sec) <-> L-Selenocysteinyl-tRNA(Sec) + Phosphate + 2 H+  (cytosol)
   Genes: mkr:MKOR_18800

4. methaneselenol:NADP+ oxidoreductase, EC 1.8.1.9
   Methylselenic acid + 2 NADPH + 3 H+ <-> Methaneselenol + 2 H2O + 2 NADP  (cytosol)
   Genes: mkr:MKOR_31030 or myn:MyAD_13165 or mkr:MKOR_10210 or nad:NCTC11293_04798 or cmr:Cycma_1744 or len:LEP3755_57220

5. O-phosphorylhomoserine phosphate-lyase (adding selenocysteine), EC 2.5.1.48
   Selenocysteine + O-Phosphorylhomoserine <-> Selenocystathionine + Phosphate  (cytosol)
   Genes: mkr:MKOR_17310 or mkr:MKOR_40190

6. Selenocystathionine L-homocysteine-lyase (deaminating), EC 4.4.1.8
   H2O + Selenocystathionine <-> NH3 + Pyruvate + Selenohomocysteine  (cytosol)
   Genes: mkr:MKOR_10020

7. 5-methyltetrahydropteroyltri-L-glutamate:L-selenohomocysteine Se-methyltransferase, EC 2.1.1.13, 2.1.1.14
   5-Methyltetrahydropteroyltri-L-glutamate + Selenohomocysteine <-> Tetrahydropteroyltri-L-glutamate + Selenomethionine  (cytosol)
   Genes: mkr:MKOR_06430 or mkr:MKOR_40710 or daa:AKL17_2636

8. ATP:selenate adenylyltransferase, EC 2.7.7.4
   Selenate + ATP <-> Adenylylselenate + PPi  (cytosol)
   Genes: mtea:DK419_27425 or shm:Shewmr7_0901 or azz:DEW08_13305 or alus:STSP2_00020 or aol:S58_11700 or mkr:MKOR_01300 or csph:CSPHI_11060 or mkr:MKOR_01290 or rpe:RPE_1761

Genes: mkr:MKOR_31030, myn:MyAD_13165, mkr:MKOR_10210, nad:NCTC11293_04798, cmr:Cycma_1744, len:LEP3755_57220, mkr:MKOR_17310, mkr:MKOR_40190, mtea:DK419_27425, shm:Shewmr7_0901, azz:DEW08_13305, alus:STSP2_00020, aol:S58_11700, mkr:MKOR_01300, csph:CSPHI_11060, mkr:MKOR_01290, rpe:RPE_1761, mkr:MKOR_18800, mkr:MKOR_10020, spot:G6548_02460, con:TQ29_13875, mkr:MKOR_18770, mkr:MKOR_06430, mkr:MKOR_40710, daa:AKL17_2636

Subsystem: Selenocompound metabolism